Polyketide sugar unit biosynthesis in Acaryochloris marina (strain MBIC 11017)
Subsystem of Path2Models BMID000000140669, a genome-scale metabolic model of Acaryochloris marina (strain MBIC 11017). It holds 4 reactions and 13 genes.
The model assigns no subsystems; reactions are grouped by the KEGG pathway of their KEGG reaction, so a group may be only a fragment of its pathway. Arrows are two-way because the pipeline did not curate directions.

reaction | equation | compartment | EC | gene rule | PMID
dTDP-6-deoxy-L-talose:NADP+ 4-oxidoreductase | H(+) + dTDP-4-dehydro-6-deoxy-L-mannose(2-) + NADPH <-> NADP(+) + dTDP-6-deoxy-beta-L-mannose | intracellular | 1.1.1.133, 1.1.1.134 | AM1_0803 or AM1_4819 or MetaCyc_GCZJ_794_MONOMER | -
dTDP-4-dehydro-6-deoxy-D-glucose 3,5-epimerase | dTDP-4-dehydro-6-deoxy-L-mannose(2-) <-> dTDP-4-dehydro-6-deoxy-alpha-D-glucose | intracellular | 5.1.3.13 | AM1_0403 or AM1_2190 or MetaCyc_GCZJ_397_MONOMER or MetaCyc_GCZJ_2180_MONOMER | -
dTDPglucose 4,6-hydro-lyase | H2O + dTDP-4-dehydro-6-deoxy-alpha-D-glucose <-> dTDP-alpha-D-glucose | intracellular | 4.2.1.46 | AM1_0405 or AM1_2365 or MetaCyc_GCZJ_399_MONOMER or MetaCyc_GCZJ_2354_MONOMER | -
dTTP:alpha-D-glucose-1-phosphate thymidylyltransferase | H(+) + diphosphate(3-) + dTDP-alpha-D-glucose <-> H(+) + dTTP(3-) + alpha-D-glucose 1-phosphate(2-) | intracellular | 2.7.7.24, 2.7.7.33 | AM1_0404 or MetaCyc_GCZJ_398_MONOMER | -